CC (cumbof/muODE): acrylonitrile degradation I
Organism: an organism or community that the file does not name
8 reactions and 1 gene.

reaction | equation | compartment | EC | gene rule | PMID
Acetamide amidohydrolase | H2O + Acetamide => NH3 + Acetate | cytosol | 3.5.1.4 | CP102277_1_2427 | -
2-phenylacetamide amidohydrolase | H2O + H+ + 2-Phenylacetamide => NH3 + PACT | cytosol | 3.5.1.4 | CP102277_1_2427 | -
Indole-3-acetamide amidohydrolase | H2O + Indole-3-acetamide => NH3 + Indoleacetate | cytosol | 3.5.1.4 | CP102277_1_2427 | -
4-Guanidinobutanamide amidohydrolase | H2O + 4-Guanidinobutanamide => NH3 + 4-Guanidinobutanoate | cytosol | 3.5.1.4 | CP102277_1_2427 | -
AMID5 | H2O + Acrylamide => NH3 + Acrylate | cytosol | 3.5.1.4 | CP102277_1_2427 | -
Acylamide aminohydrolase | H2O + Benzamide => NH3 + Benzoate | cytosol | 3.5.1.4 | CP102277_1_2427 | -
Monocarboxylic acid amide amidohydrolase | H2O + Monocarboxylic acid amide => NH3 + Carboxylic acid | cytosol | 3.5.1.4 | CP102277_1_2427 | -
Nicotinamidase | H2O + Nicotinamide => NH3 + Niacin | cytosol | 3.5.1.4 | CP102277_1_2427 | -